One subsystem of akk_GCF_026072915.1 (Zhangjyfree/fast-mic-manuscript), a genome-scale metabolic model of an organism or community that the file does not name: 8 reactions and 1 gene.

- H2O + Acetamide -> NH3 + Acetate in the cytosol. Acetamide amidohydrolase (EC 3.5.1.4), encoded by NZ_AP025943_1_2072.
- H2O + H+ + 2-Phenylacetamide -> NH3 + PACT in the cytosol. 2-phenylacetamide amidohydrolase (EC 3.5.1.4), encoded by NZ_AP025943_1_2072.
- H2O + Indole-3-acetamide -> NH3 + Indoleacetate in the cytosol. Indole-3-acetamide amidohydrolase (EC 3.5.1.4), encoded by NZ_AP025943_1_2072.
- H2O + 4-Guanidinobutanamide -> NH3 + 4-Guanidinobutanoate in the cytosol. 4-Guanidinobutanamide amidohydrolase (EC 3.5.1.4), encoded by NZ_AP025943_1_2072.
- H2O + Acrylamide -> NH3 + Acrylate in the cytosol. AMID5 (EC 3.5.1.4), encoded by NZ_AP025943_1_2072.
- H2O + Benzamide -> NH3 + Benzoate in the cytosol. Acylamide aminohydrolase (EC 3.5.1.4), encoded by NZ_AP025943_1_2072.
- H2O + Monocarboxylic acid amide -> NH3 + Carboxylic acid in the cytosol. Monocarboxylic acid amide amidohydrolase (EC 3.5.1.4), encoded by NZ_AP025943_1_2072.
- H2O + Nicotinamide -> NH3 + Niacin in the cytosol. Nicotinamidase (EC 3.5.1.4), encoded by NZ_AP025943_1_2072.

Subsystem: indole-3-acetate biosynthesis III (bacteria)